Nucleotide salvage pathway in Staphylococcus arlettae CVD059
Subsystem of AGORA 1.03 Staphylococcus arlettae CVD059, a genome-scale metabolic model of Staphylococcus arlettae CVD059. It holds 4 reactions and 4 genes.

1. Adenine Phosphoribosyltransferase (ADPT), EC 2.4.2.7, 2.4.2.8
   Adenine + 5-Phospho-alpha-D-ribose 1-diphosphate -> AMP + Diphosphate  (cytosol)
   Genes: g.25560.CDS.1717

2. Guanine Phosphoribosyltransferase (GUAPRT), EC 2.4.2.22, 2.4.2.7, 2.4.2.8
   Guanine + 5-Phospho-alpha-D-ribose 1-diphosphate -> GMP + Diphosphate  (cytosol)
   Genes: g.25560.CDS.1575

3. Hypoxanthine Phosphoribosyltransferase (Hypoxanthine) (HXPRT), EC 2.4.2.8
   Hypoxanthine + 5-Phospho-alpha-D-ribose 1-diphosphate -> IMP + Diphosphate  (cytosol)
   Genes: g.25560.CDS.1575

4. uracil phosphoribosyltransferase (UPPRT), EC 2.4.2.9
   5-Phospho-alpha-D-ribose 1-diphosphate + uracil -> Diphosphate + UMP  (cytosol)
   Genes: (g.25560.CDS.2495 or g.25560.CDS.1841) and g.25560.CDS.2495

Genes: g.25560.CDS.1717, g.25560.CDS.1575, g.25560.CDS.2495, g.25560.CDS.1841